# Fatty acid metabolism - Streptococcus thermophilus ND03
KEGG pathway stn01212
Organism: Streptococcus thermophilus ND03 (Prokaryotes > Bacteria > Bacilli > Streptococcus)
Genes are placed on KEGG's reference pathway by orthology. The organism may not use every step.
Class: Pathway map

Fatty acid biosynthesis, elongation (module M00083, complete in this genome):
1. Acetyl-[acyl-carrier protein] + Malonyl-[acyl-carrier protein] => Acetoacetyl-[acp]. Acetyl-[acyl-carrier protein] + Malonyl-[acyl-carrier protein] <=> Acetoacetyl-[acp] + CO2 + Acyl-carrier protein (R04355, EC 2.3.1.179). Catalysed by 3-oxoacyl-[acyl-carrier-protein] synthase II: STND_0379.
2. Acetoacetyl-[acp] => (3R)-3-Hydroxybutanoyl-[acyl-carrier protein]. (3R)-3-Hydroxybutanoyl-[acyl-carrier protein] + NADP+ <=> Acetoacetyl-[acp] + NADPH + H+ (R04533, EC 1.1.1.100). Catalysed by 3-oxoacyl-[acyl-carrier protein] reductase: STND_0378.
3. (3R)-3-Hydroxybutanoyl-[acyl-carrier protein] => But-2-enoyl-[acyl-carrier protein]. (3R)-3-Hydroxybutanoyl-[acyl-carrier protein] <=> But-2-enoyl-[acyl-carrier protein] + H2O (R04428, EC 4.2.1.59). Catalysed by 3-hydroxyacyl-[acyl-carrier-protein] dehydratase: STND_0381.
4. But-2-enoyl-[acyl-carrier protein] => Butyryl-[acp]. Butyryl-[acp] + NAD+ <=> But-2-enoyl-[acyl-carrier protein] + NADH + H+ (R04429, EC 1.3.1.9). Catalysed by enoyl-[acyl-carrier protein] reductase II: STND_0376.
5. Butyryl-[acp] + Malonyl-[acyl-carrier protein] => 3-Oxohexanoyl-[acp]. Butyryl-[acp] + Malonyl-[acyl-carrier protein] <=> 3-Oxohexanoyl-[acp] + CO2 + Acyl-carrier protein (R04952, EC 2.3.1.179). Catalysed by 3-oxoacyl-[acyl-carrier-protein] synthase II: STND_0379.
6. 3-Oxohexanoyl-[acp] => (3R)-3-Hydroxyhexanoyl-[acyl-carrier protein]. (3R)-3-Hydroxyhexanoyl-[acyl-carrier protein] + NADP+ <=> 3-Oxohexanoyl-[acp] + NADPH + H+ (R04953, EC 1.1.1.100). Catalysed by 3-oxoacyl-[acyl-carrier protein] reductase: STND_0378.
7. (3R)-3-Hydroxyhexanoyl-[acyl-carrier protein] => trans-Hex-2-enoyl-[acp]. (3R)-3-Hydroxyhexanoyl-[acyl-carrier protein] <=> trans-Hex-2-enoyl-[acp] + H2O (R04954, EC 4.2.1.59). Catalysed by 3-hydroxyacyl-[acyl-carrier-protein] dehydratase: STND_0381.
8. trans-Hex-2-enoyl-[acp] => Hexanoyl-[acp]. Hexanoyl-[acp] + NAD+ <=> trans-Hex-2-enoyl-[acp] + NADH + H+ (R04955, EC 1.3.1.9). Catalysed by enoyl-[acyl-carrier protein] reductase II: STND_0376.
9. Hexanoyl-[acp] + Malonyl-[acyl-carrier protein] => 3-Oxooctanoyl-[acp]. Hexanoyl-[acp] + Malonyl-[acyl-carrier protein] <=> 3-Oxooctanoyl-[acp] + CO2 + Acyl-carrier protein (R04957, EC 2.3.1.179). Catalysed by 3-oxoacyl-[acyl-carrier-protein] synthase II: STND_0379.
10. 3-Oxooctanoyl-[acp] => (3R)-3-Hydroxyoctanoyl-[acyl-carrier protein]. (3R)-3-Hydroxyoctanoyl-[acyl-carrier protein] + NADP+ <=> 3-Oxooctanoyl-[acp] + NADPH + H+ (R04536, EC 1.1.1.100). Catalysed by 3-oxoacyl-[acyl-carrier protein] reductase: STND_0378.
11. (3R)-3-Hydroxyoctanoyl-[acyl-carrier protein] => trans-Oct-2-enoyl-[acp]. (3R)-3-Hydroxyoctanoyl-[acyl-carrier protein] <=> trans-Oct-2-enoyl-[acp] + H2O (R04537, EC 4.2.1.59). Catalysed by 3-hydroxyacyl-[acyl-carrier-protein] dehydratase: STND_0381.
12. trans-Oct-2-enoyl-[acp] => Octanoyl-[acp]. Octanoyl-[acp] + NAD+ <=> trans-Oct-2-enoyl-[acp] + NADH + H+ (R04958, EC 1.3.1.9). Catalysed by enoyl-[acyl-carrier protein] reductase II: STND_0376.
13. Octanoyl-[acp] + Malonyl-[acyl-carrier protein] => 3-Oxodecanoyl-[acp]. Octanoyl-[acp] + Malonyl-[acyl-carrier protein] <=> 3-Oxodecanoyl-[acp] + CO2 + Acyl-carrier protein (R04960, EC 2.3.1.179). Catalysed by 3-oxoacyl-[acyl-carrier-protein] synthase II: STND_0379.
14. 3-Oxodecanoyl-[acp] => (3R)-3-Hydroxydecanoyl-[acyl-carrier protein]. (3R)-3-Hydroxydecanoyl-[acyl-carrier protein] + NADP+ <=> 3-Oxodecanoyl-[acp] + NADPH (R04534, EC 1.1.1.100). Catalysed by 3-oxoacyl-[acyl-carrier protein] reductase: STND_0378.
15. (3R)-3-Hydroxydecanoyl-[acyl-carrier protein] => trans-Dec-2-enoyl-[acp]. (3R)-3-Hydroxydecanoyl-[acyl-carrier protein] <=> trans-Dec-2-enoyl-[acp] + H2O (R04535, EC 4.2.1.59). Catalysed by 3-hydroxyacyl-[acyl-carrier-protein] dehydratase: STND_0381.
16. trans-Dec-2-enoyl-[acp] => Decanoyl-[acp]. Decanoyl-[acp] + NAD+ <=> trans-Dec-2-enoyl-[acp] + NADH + H+ (R04961, EC 1.3.1.9). Catalysed by enoyl-[acyl-carrier protein] reductase II: STND_0376.
17. Decanoyl-[acp] + Malonyl-[acyl-carrier protein] => 3-Oxododecanoyl-[acp]. Decanoyl-[acp] + Malonyl-[acyl-carrier protein] <=> 3-Oxododecanoyl-[acp] + CO2 + Acyl-carrier protein (R04963, EC 2.3.1.179). Catalysed by 3-oxoacyl-[acyl-carrier-protein] synthase II: STND_0379.
18. 3-Oxododecanoyl-[acp] => (3R)-3-Hydroxydodecanoyl-[acyl-carrier protein]. (3R)-3-Hydroxydodecanoyl-[acyl-carrier protein] + NADP+ <=> 3-Oxododecanoyl-[acp] + NADPH + H+ (R04964, EC 1.1.1.100). Catalysed by 3-oxoacyl-[acyl-carrier protein] reductase: STND_0378.
19. (3R)-3-Hydroxydodecanoyl-[acyl-carrier protein] => trans-Dodec-2-enoyl-[acp]. (3R)-3-Hydroxydodecanoyl-[acyl-carrier protein] <=> trans-Dodec-2-enoyl-[acp] + H2O (R04965, EC 4.2.1.59). Catalysed by 3-hydroxyacyl-[acyl-carrier-protein] dehydratase: STND_0381.
20. trans-Dodec-2-enoyl-[acp] => Dodecanoyl-[acyl-carrier protein]. Dodecanoyl-[acyl-carrier protein] + NAD+ <=> trans-Dodec-2-enoyl-[acp] + NADH + H+ (R04724, EC 1.3.1.9). Catalysed by enoyl-[acyl-carrier protein] reductase II: STND_0376.
21. Dodecanoyl-[acyl-carrier protein] + Malonyl-[acyl-carrier protein] => 3-Oxotetradecanoyl-[acp]. Dodecanoyl-[acyl-carrier protein] + Malonyl-[acyl-carrier protein] <=> 3-Oxotetradecanoyl-[acp] + CO2 + Acyl-carrier protein (R04726, EC 2.3.1.179). Catalysed by 3-oxoacyl-[acyl-carrier-protein] synthase II: STND_0379.
22. 3-Oxotetradecanoyl-[acp] => (3R)-3-Hydroxytetradecanoyl-[acyl-carrier protein]. (3R)-3-Hydroxytetradecanoyl-[acyl-carrier protein] + NADP+ <=> 3-Oxotetradecanoyl-[acp] + NADPH + H+ (R04566, EC 1.1.1.100). Catalysed by 3-oxoacyl-[acyl-carrier protein] reductase: STND_0378.
23. (3R)-3-Hydroxytetradecanoyl-[acyl-carrier protein] => trans-Tetradec-2-enoyl-[acp]. (3R)-3-Hydroxytetradecanoyl-[acyl-carrier protein] <=> trans-Tetradec-2-enoyl-[acp] + H2O (R04568, EC 4.2.1.59). Catalysed by 3-hydroxyacyl-[acyl-carrier-protein] dehydratase: STND_0381.
24. trans-Tetradec-2-enoyl-[acp] => Tetradecanoyl-[acp]. Tetradecanoyl-[acp] + NAD+ <=> trans-Tetradec-2-enoyl-[acp] + NADH + H+ (R04966, EC 1.3.1.9). Catalysed by enoyl-[acyl-carrier protein] reductase II: STND_0376.
25. Tetradecanoyl-[acp] + Malonyl-[acyl-carrier protein] => 3-Oxohexadecanoyl-[acp]. Tetradecanoyl-[acp] + Malonyl-[acyl-carrier protein] <=> 3-Oxohexadecanoyl-[acp] + CO2 + Acyl-carrier protein (R04968, EC 2.3.1.179). Catalysed by 3-oxoacyl-[acyl-carrier-protein] synthase II: STND_0379.
26. 3-Oxohexadecanoyl-[acp] => (3R)-3-Hydroxypalmitoyl-[acyl-carrier protein]. (3R)-3-Hydroxypalmitoyl-[acyl-carrier protein] + NADP+ <=> 3-Oxohexadecanoyl-[acp] + NADPH + H+ (R04543, EC 1.1.1.100). Catalysed by 3-oxoacyl-[acyl-carrier protein] reductase: STND_0378.
27. (3R)-3-Hydroxypalmitoyl-[acyl-carrier protein] => trans-Hexadec-2-enoyl-[acp]. (3R)-3-Hydroxypalmitoyl-[acyl-carrier protein] <=> trans-Hexadec-2-enoyl-[acp] + H2O (R04544, EC 4.2.1.59). Catalysed by 3-hydroxyacyl-[acyl-carrier-protein] dehydratase: STND_0381.
28. trans-Hexadec-2-enoyl-[acp] => Hexadecanoyl-[acp]. Hexadecanoyl-[acp] + NAD+ <=> trans-Hexadec-2-enoyl-[acp] + NADH + H+ (R04969, EC 1.3.1.9). Catalysed by enoyl-[acyl-carrier protein] reductase II: STND_0376.

Fatty acid biosynthesis, initiation (module M00082, complete in this genome):
1. Acetyl-CoA => Malonyl-CoA. ATP + Acetyl-CoA + HCO3- <=> ADP + Orthophosphate + Malonyl-CoA (R00742, EC 6.4.1.2). Catalysed by acetyl-CoA carboxylase, biotin carboxylase subunit: STND_0382; acetyl-CoA carboxylase carboxyl transferase subunit alpha: STND_0384; acetyl-CoA carboxylase carboxyl transferase subunit beta: STND_0383; acetyl-CoA carboxylase biotin carboxyl carrier protein: STND_0380.
2. Malonyl-CoA => Malonyl-[acyl-carrier protein]. Malonyl-CoA + Acyl-carrier protein <=> CoA + Malonyl-[acyl-carrier protein] (R01626, EC 2.3.1.39). Catalysed by [acyl-carrier-protein] S-malonyltransferase: STND_0377.
3. From the substrate of step 1: Acetyl-CoA => Acetyl-[acyl-carrier protein]. Reaction R01624. No gene is listed for this step.
4. Acetyl-[acyl-carrier protein] + Malonyl-[acyl-carrier protein] => Acetoacetyl-[acp]. Reaction R04355 (STND_0379), as in step 1 of module M00083.
- Alternative to steps 3-4: Acetyl-CoA + Malonyl-[acyl-carrier protein] => Acetoacetyl-[acp]. Acetyl-CoA + Malonyl-[acyl-carrier protein] <=> Acetoacetyl-[acp] + CoA + CO2 (R10707, EC 2.3.1.180). Catalysed by 3-oxoacyl-[acyl-carrier-protein] synthase III: STND_0374.

Further reactions:
- Hexadecanoyl-[acp] => 3-Oxostearoyl-[acp]. Hexadecanoyl-[acp] + Malonyl-[acyl-carrier protein] <=> 3-Oxostearoyl-[acp] + Acyl-carrier protein + CO2 (R07762, EC 2.3.1.179). Catalysed by 3-oxoacyl-[acyl-carrier-protein] synthase II: STND_0379.
- 3-Oxostearoyl-[acp] => (3R)-3-Hydroxyoctadecanoyl-[acyl-carrier protein]. 3-Oxostearoyl-[acp] + NADPH + H+ <=> (3R)-3-Hydroxyoctadecanoyl-[acyl-carrier protein] + NADP+ (R07763, EC 1.1.1.100). Catalysed by 3-oxoacyl-[acyl-carrier protein] reductase: STND_0378.
- (3R)-3-Hydroxyoctadecanoyl-[acyl-carrier protein] => (2E)-Octadecenoyl-[acp]. (3R)-3-Hydroxyoctadecanoyl-[acyl-carrier protein] <=> (2E)-Octadecenoyl-[acp] + H2O (R07764, EC 2.3.1.-, 4.2.1.-). Catalysed by 3-hydroxyacyl-[acyl-carrier-protein] dehydratase: STND_0381.
- (2E)-Octadecenoyl-[acp] => Octadecanoyl-[acyl-carrier protein]. (2E)-Octadecenoyl-[acp] + NADH + H+ <=> Octadecanoyl-[acyl-carrier protein] + NAD+ (R07765, EC 1.3.1.9). Catalysed by enoyl-[acyl-carrier protein] reductase II: STND_0376.

Modules complete in this genome:
- Fatty acid biosynthesis, initiation (M00082)
- Fatty acid biosynthesis, elongation (M00083)
